One subsystem of 2702.149 (emmamglass/bacterialvaginosis_interactions), a genome-scale metabolic model of Gardnerella vaginalis: 64 reactions.
The model file names no subsystems; reactions are grouped by the subsystem or pathway that their identifiers have in BiGG, VMH, KEGG or MetaCyc, so a group may be only a fragment of its pathway.

1. Transport of dethiobiotin, mitochondrial
   Dethiobiotin [extracellular] <=> Dethiobiotin [cytosol]

2. Trans-Rxnbwi-115486.Ce.Maizeexp.D-Ala-D-Ala_D-Ala-D-Ala
   Ala-Ala [extracellular] <=> Ala-Ala [cytosol]

3. Sulfite Reductase (methylmenaquinone)
   Sulfite [extracellular] + 3 methymenaquinol 7 [extracellular] <=> 3 methylmenaquinone 7 [cytosol] + 3 H2O [cytosol] + H2S [cytosol]

4. Fe (III) Reductase (methylmenaquinone 7: 2H per 2 e-)
   2 fe3 [extracellular] + methymenaquinol 7 [extracellular] <=> 2 Fe2+ [cytosol] + 2 H+ [cytosol] + methylmenaquinone 7 [cytosol]

5. Tetrathionate Reductase
   Tetrathionate [extracellular] + methymenaquinol 7 [extracellular] <=> 2 H2S2O3 [cytosol] + methylmenaquinone 7 [cytosol]

6. Co(III) Reductase: S. oneidensis
   methymenaquinol 7 [extracellular] + 2 Co3+ [extracellular] <=> 2 H+ [cytosol] + 2 Co2+ [cytosol] + methylmenaquinone 7 [cytosol]

7. cobalt (Co+2) transport out via proton antiport (periplasm)
   H+ [extracellular] + Co2+ [extracellular] <=> H+ [cytosol] + Co2+ [cytosol]

8. Light_rxn_1
   2 NADPH [cytosol] + O2 [cytosol] + 14 H+ [cytosol] => 2 H2O [extracellular] + 12 H+ [extracellular] + 2 NADP [cytosol]

9. TRANS-RXN0-479.cp
   Selenite [extracellular] + H2O [extracellular] + ATP [cytosol] <=> ADP [cytosol] + Phosphate [cytosol] + H+ [cytosol] + Selenite [cytosol]

10. rxn11316
   3-Methyl-2-oxobutanoate [extracellular] <=> 3-Methyl-2-oxobutanoate [cytosol]

11. LalaDgluMdapDala (pentapeptide) transport via diffusion (extracellular to periplasm)
   L-alanine-D-glutamate-meso-2,6-diaminoheptanedioate-D-alanine [extracellular] <=> L-alanine-D-glutamate-meso-2,6-diaminoheptanedioate-D-alanine [cytosol]

12. magnesium (Mg+2) transport in/out via proton antiport (periplasm)
   2 H+ [extracellular] + Mg [extracellular] <=> 2 H+ [cytosol] + Mg [cytosol]

13. calcium (Ca+2) transport via diffusion (extracellular to periplasm)
   Ca2+ [extracellular] <=> Ca2+ [cytosol]

14. Intracellular_FADH2_transport
   FADH2 [extracellular] <=> FADH2 [cytosol]

15. 5-Methyltetrahydrofolate transport via diffusion
   5-Methyltetrahydrofolate [extracellular] <=> 5-Methyltetrahydrofolate [cytosol]

16. UDP-N-acetyl-D-glucosamine transport via diffusion (extracellular to periplasm)
   UDP-N-acetylglucosamine [extracellular] <=> UDP-N-acetylglucosamine [cytosol]

17. Trans-Rxnavi-26433.Ce.Brachyexp.Cpd0-1133_Cpd0-1133
   Celloheptaose [extracellular] <=> Celloheptaose [cytosol]

18. 3-Methyl-2-oxopentanoate transport, diffusion, mitochondrial
   3MOP [extracellular] <=> 3MOP [cytosol]

19. L-Prolinylglycine transport via diffusion (extracellular to periplasm)
   L-Prolinylglycine [extracellular] <=> L-Prolinylglycine [cytosol]

20. JM_Cre_733
   Citrate [extracellular] + Oxaloacetate [extracellular] + H+ [extracellular] <=> Oxaloacetate [cytosol] + H+ [cytosol] + Citrate [cytosol]

21. malate/oxaloacetate shuttle
   Oxaloacetate [extracellular] + L-Malate [extracellular] <=> Oxaloacetate [cytosol] + L-Malate [cytosol]

22. Dipeptide transport (ala-gln)
   L-ala-L-gln [extracellular] <=> L-ala-L-gln [cytosol]

23. TRANS-RXN0-480.cp
   Selenocysteine [extracellular] <=> Selenocysteine [cytosol]

24. Acyl-[acyl-carrier-protein] transporter, mitochondrial
   Acetyl-ACP [extracellular] <=> Acetyl-ACP [cytosol]

25. Acyl-[acyl-carrier-protein] transporter
   hexadecanoyl-acp [extracellular] <=> hexadecanoyl-acp [cytosol]

26. Chloride/Proton Antiport
   2 Cl- [extracellular] + H+ [extracellular] <=> H+ [cytosol] + 2 Cl- [cytosol]

27. -
   Malonyl-CoA [extracellular] <=> Malonyl-CoA [cytosol]

28. Dipeptide transport (met-ala)
   L-met-L-ala [extracellular] <=> L-met-L-ala [cytosol]

29. catechol transport via diffusion ( periplasm)
   Catechol [extracellular] <=> Catechol [cytosol]

30. Mitochondrial thiamine pyrophosphate carrier 1
   TPP [extracellular] <=> TPP [cytosol]

31. Dipeptide transport (ala-leu)
   L-ala-L-leu [extracellular] <=> L-ala-L-leu [cytosol]

32. glycerophoglycerol transport via diffusion (extracellular to periplasm)
   Glycerophosphoglycerol [extracellular] <=> Glycerophosphoglycerol [cytosol]

33. Quinolinate reversible mitochondrial transport
   Quinolinate [extracellular] <=> Quinolinate [cytosol]

34. manganese transport in via permease (no H+)
   Mn2+ [extracellular] <=> Mn2+ [cytosol]

35. squalene endoplamic reticular transport
   Supraene [extracellular] <=> Supraene [cytosol]

36. dAMP transport via diffusion (extracellular to periplasm)
   dAMP [extracellular] <=> dAMP [cytosol]

37. all-trans-Octaprenyl diphosphate
   Farnesylfarnesylgeraniol [extracellular] <=> Farnesylfarnesylgeraniol [cytosol]

38. farnesyl diphosphate transport (mitochondrial)
   Farnesyldiphosphate [extracellular] <=> Farnesyldiphosphate [cytosol]

39. sphinganine 1-phosphate transport
   Sphinganine 1-phosphate [extracellular] <=> Sphinganine 1-phosphate [cytosol]

40. fatty acid peroxisomal transport via ABC system
   Tetradecenoyl-CoA [extracellular] + H2O [extracellular] + ATP [cytosol] <=> ADP [cytosol] + Phosphate [cytosol] + H+ [cytosol] + Tetradecenoyl-CoA [cytosol]

41. sulfate transport via sodium symport
   Sulfate [extracellular] + 2 Na+ [extracellular] <=> Sulfate [cytosol] + 2 Na+ [cytosol]

42. Fructoselysine transport via proton symport (periplasm)
   fructoselysine [extracellular] + H+ [extracellular] <=> H+ [cytosol] + fructoselysine [cytosol]

43. sulfate transport exchange via proton symport
   H+ [extracellular] + Sulfite [extracellular] <=> H+ [cytosol] + Sulfite [cytosol]

44. fatty acid peroxisomal transport
   tetracosanoate [extracellular] <=> tetracosanoate [cytosol]

45. Dipeptide transport (ala-his)
   L-ala-L-his [extracellular] <=> L-ala-L-his [cytosol]

46. Cotransport of L-alanine and H+
   2 L-Alanine [extracellular] + 2 H+ [extracellular] <=> 2 L-Alanine [cytosol] + 2 H+ [cytosol]

47. Cotransport of L-leucine and H+
   2 H+ [extracellular] + 2 L-Leucine [extracellular] <=> 2 H+ [cytosol] + 2 L-Leucine [cytosol]

48. L-asparagine transport via ABC system (periplasm), EC 3.6.3.21
   H2O [extracellular] + ATP [cytosol] + L-Asparagine [extracellular] => ADP [cytosol] + Phosphate [cytosol] + H+ [cytosol] + L-Asparagine [cytosol]

49. aspartate-glutamate peroxisomal shuttle
   L-Glutamate [extracellular] + L-Aspartate [extracellular] <=> L-Glutamate [cytosol] + L-Aspartate [cytosol]

50. -
   L-Glutamate [extracellular] + L-Proline [extracellular] <=> L-Glutamate [cytosol] + L-Proline [cytosol]

51. Nonpolar-Amino-Acid-Transporting Atpase, EC 3.6.3.22
   L-Isoleucine [extracellular] + H2O [extracellular] + ATP [cytosol] => ADP [cytosol] + Phosphate [cytosol] + H+ [cytosol] + L-Isoleucine [cytosol]

52. Cotransport of L-glycine and H+
   2 Glycine [extracellular] + 2 H+ [extracellular] <=> 2 Glycine [cytosol] + 2 H+ [cytosol]

53. L-Lysine Transport Out Via Proton Antiport Reversible
   L-Lysine [extracellular] + H+ [extracellular] <=> L-Lysine [cytosol] + H+ [cytosol]

54. Nonpolar-Amino-Acid-Transporting Atpase, EC 3.6.3.22
   H2O [extracellular] + ATP [cytosol] + L-Tryptophan [extracellular] => ADP [cytosol] + Phosphate [cytosol] + L-Tryptophan [cytosol] + H+ [cytosol]

55. Cotransport of L-phenylalanine and H+
   2 L-Phenylalanine [extracellular] + 2 H+ [extracellular] <=> 2 L-Phenylalanine [cytosol] + 2 H+ [cytosol]

56. Cotransport of L-methionine and H+
   2 L-Methionine [extracellular] + 2 H+ [extracellular] <=> 2 L-Methionine [cytosol] + 2 H+ [cytosol]

57. Cotransport of L-cysteine and H+
   2 H+ [extracellular] + 2 L-Cysteine [extracellular] <=> 2 H+ [cytosol] + 2 L-Cysteine [cytosol]

58. ATP phosphohydrolase (polar-amino-acid-importing), EC 3.6.3.21
   H2O [extracellular] + ATP [cytosol] + L-Tyrosine [extracellular] => ADP [cytosol] + Phosphate [cytosol] + H+ [cytosol] + L-Tyrosine [cytosol]

59. Atp Phosphohydrolase (Polar-Amino-Acid-Importing), EC 3.6.3.21
   L-Threonine [extracellular] + H2O [extracellular] + ATP [cytosol] => ADP [cytosol] + Phosphate [cytosol] + H+ [cytosol] + L-Threonine [cytosol]

60. L-Valine Transport In Via Sodium Symport
   L-Valine [extracellular] + Na+ [extracellular] <=> L-Valine [cytosol] + Na+ [cytosol]

61. D-Glucose Transport Via Pep:Pyr Pts
   D-Glucose [extracellular] + Phosphoenolpyruvate [cytosol] => Pyruvate [cytosol] + D-glucose-6-phosphate [cytosol]

62. Cotransport of L-histidine and H+
   2 H+ [extracellular] + 2 L-Histidine [extracellular] <=> 2 H+ [cytosol] + 2 L-Histidine [cytosol]

63. Cotransport of L-serine and H+
   2 L-Serine [extracellular] + 2 H+ [extracellular] <=> 2 L-Serine [cytosol] + 2 H+ [cytosol]

64. sodium independent glutamine/arginine exchange
   L-Arginine [extracellular] + L-Glutamine [extracellular] <=> L-Arginine [cytosol] + L-Glutamine [cytosol]

Subsystem: Transport